Sulfur metabolism in Pseudomonas entomophila (strain L48)
Subsystem of Path2Models BMID000000141579, a genome-scale metabolic model of Pseudomonas entomophila (strain L48). It holds 15 reactions and 42 genes.
The model assigns no subsystems; reactions are grouped by the KEGG pathway of their KEGG reaction, so a group may be only a fragment of its pathway. Arrows are two-way because the pipeline did not curate directions.

reaction | equation | compartment | EC | gene rule | PMID
MNXR30965_i: O3-acetyl-L-serine:hydrogen-sulfide 2-amino-2-carboxyethyltransferase | acetate + L-cysteine zwitterion <-> O-acetyl-L-serine zwitterion + hydrogen sulfide | intracellular | 2.5.1.47, 2.5.1.49, 2.5.1.65, 4.2.99.8 | cysM or sbnA or cysK or MetaCyc_GJB8_1277_MONOMER or MetaCyc_GJB8_2041_MONOMER or MetaCyc_GJB8_3800_MONOMER | -
MNXR4808_i: acetyl-CoA:L-serine O-acetyltransferase | CoA + O-acetyl-L-serine zwitterion <-> acetyl-CoA(4-) + L-serine | intracellular | 2.3.1.30 | epsC or cysE or PSEEN_RS11370 or MetaCyc_GJB8_186_MONOMER or MetaCyc_GJB8_943_MONOMER or MetaCyc_GJB8_2319_MONOMER | -
MNXR32404_i: O4-succinyl-L-homoserine:hydrogen sulfide S-(3-amino-3-carboxypropyl)transferase | O-succinyl-L-homoserinate(1-) + hydrogen sulfide <-> homocysteine zwitterion + succinate(2-) | intracellular | 2.5.1.-, 2.5.1.48, 4.2.99.9 | PSEEN_RS07915 or PSEEN_RS18625 or MetaCyc_GJB8_1599_MONOMER | -
MNXR4987_i: Taurine, 2-oxoglutarate:O2 oxidoreductase (sulfite-forming) | CO(2) + ammonioacetaldehyde + succinate(2-) + HSO(3)(-) <-> 2-oxoglutarate + taurine + dioxygen | intracellular | 1.14.11.17 | PSEEN_RS00650 or PSEEN_RS00830 or tauD or PSEEN_RS12620 or MetaCyc_GJB8_130_MONOMER or MetaCyc_GJB8_167_MONOMER or MetaCyc_GJB8_188_MONOMER or MetaCyc_GJB8_2580_MONOMER | -
MNXR60372_i: alkanesulfonate, reduced-FMN:oxygen oxidoreductase | 2 H(+) + H2O + aldehyde + flavin mononucleotide + HSO(3)(-) <-> FMNH2 + dioxygen + an alkanesulfonate | intracellular | 1.14.14.5 | MetaCyc_GJB8_196_MONOMER or MetaCyc_GJB8_3244_MONOMER or MetaCyc_GJB8_3251_MONOMER | -
MNXR32737_i: hydrogen-sulfide:NADP+ oxidoreductase | 3 H2O + 3 NADP(+) + hydrogen sulfide <-> 3 H(+) + 3 NADPH + HSO(3)(-) | intracellular | 1.8.1.2, 1.8.2.2 | PSEEN_RS04785 or PSEEN_RS15750 or MetaCyc_GJB8_1329_MONOMER | -
MNXR4102_i: adenosine 3',5'-bisphosphate,sulfite:oxidized-thioredoxin oxidoreductase (3'-phosphoadenosine-5'-phosphosulfate -forming) | H(+) + thioredoxin disulfide + adenosine 3',5'-bisphosphate + HSO(3)(-) <-> thioredoxin + 3'-phosphoadenosine-5'-phosphosulfate | intracellular | 1.8.4.8 | PSEEN_RS08840 or MetaCyc_GJB8_1795_MONOMER | -
MNXR513_i: ATP:adenylylsulfate 3'-phosphotransferase | H(+) + 3'-phosphoadenosine-5'-phosphosulfate + ADP <-> adenosine 5'-phosphosulfate + ATP | intracellular | 2.7.1.25 | cysC or cysN or cysC or cysQ or MetaCyc_GJB8_697_MONOMER or MetaCyc_GJB8_4295_MONOMER or MetaCyc_GJB8_5243_MONOMER | -
MNXR4764_i: ATP:sulfate adenylyltransferase | H(+) + ATP + sulfate <-> diphosphate(3-) + adenosine 5'-phosphosulfate | intracellular | 2.7.7.4 | cysN or cysD or MetaCyc_GJB8_4296_MONOMER | -
MNXR966_i: 3'-Phospho-5'-adenylyl sulfate 3'-phosphohydrolase | H2O + 3'-phosphoadenosine-5'-phosphosulfate <-> adenosine 5'-phosphosulfate + phosphate | intracellular | 3.1.3.7 | cysQ or cysC or cysN or cysC | -
MNXR4859_i: ADP:sulfate adenylyltransferase | H(+) + sulfate + ADP <-> adenosine 5'-phosphosulfate + phosphate | intracellular | 2.7.7.5 | cysN or cysD | -
MNXR5457_i: Adenylylsulfate sulfohydrolase | H2O + adenosine 5'-phosphosulfate <-> 2 H(+) + AMP + sulfate | intracellular | 3.6.2.1 | cysN or cysD | -
MNXR56739_i: Hydrogen-sulfide:ferredoxin oxidoreductase | 8 H(+) + 3 reduced ferredoxin + HSO(3)(-) <-> 3 oxidized ferredoxin + 3 H2O + hydrogen sulfide | intracellular | 1.8.7.1 | PSEEN_RS04785 or PSEEN_RS15750 | -
MNXR56720_i: hydrogen-sulfide:acceptor oxidoreductase | 3 H2O + hydrogen sulfide + an oxidized electron acceptor <-> 6 H(+) + AH2 + HSO(3)(-) | intracellular | 1.8.99.1 | PSEEN_RS04785 or PSEEN_RS15750 | -
MNXR1326_i: thiosulfate:cyanide sulfurtranserase | H(+) + hydrogen cyanide + trioxidosulfanidosulfate(1-) <-> H(+) + isothiocyanic acid + HSO(3)(-) | intracellular | 2.8.1.1 | MetaCyc_GJB8_267_MONOMER or MetaCyc_GJB8_390_MONOMER or MetaCyc_GJB8_4710_MONOMER | -